Glycerophospholipid metabolism in Homo sapiens
Subsystem of reconA (resendislab/Modeling_Heterogeneity_Cancer_Metabolism_MICOM), a genome-scale metabolic model of Homo sapiens. It holds 19 reactions and 30 genes.

- CDP-diacylglycerol(2-) + myo-inositol ⇌ H+ + CMP(2-) + 1-phosphatidyl-1D-myo-inositol(1-) in the cytoplasm. phosphatidylinositol synthase (Homo sapiens) (EC 2.7.8.11), encoded by CDIPT. PMID 2425833. NJ - reversibility of enzyme found in lit by NCD
- ATP(4-) + diglyceride ⇌ ADP(3-) + H+ + phosphatidate(2-) in the cytoplasm. Diacylglycerol phosphate kinase (homo sapiens) (EC 2.7.1.107), encoded by DGKA or DGKB or DGKD or DGKE or DGKG or DGKH or DGKI or DGKQ or DGKZ.
- H2O + phosphatidyl-L-serine(1-) ⇌ H+ + phosphatidate(2-) + L-serine in the cytoplasm. RE3301 (EC 3.1.4.4), encoded by PLD2. PMID 11182251.
- L-serine + phosphatidylethanolamine ⇌ ethanolaminium(1+) + phosphatidyl-L-serine(1-) in the cytoplasm. Phosphatidylserine synthase homo sapiens (EC 2.7.8.8), encoded by PTDSS2. phosphatidylethanolamine version as substrate NJ
- ATP(4-) + ethanolaminium(1+) → ADP(3-) + H+ + O-phosphonatoethanaminium(1-) in the cytoplasm. Ethanolamine kinase (EC 2.7.1.82), encoded by CHKA or ETNK1 or CHKA or ETNK2 or CHKB or CHKB.
- H2O + O-phosphonatoethanaminium(1-) → phosphate + ethanolaminium(1+) in the cytoplasm. ethanolamine phosphate phosphatase (EC 3.1.3.75), encoded by PHOSPHO1. PMID 15175005. no high energy phosphate compounds found associated w/ rxn NJ
- H2O + O-phosphonatoethanaminium(1-) → ammonium + phosphate + acetaldehyde in the cytoplasm. Ethanolamine-phosphate phospho-lyase (deaminating) EC:4.2.3.2, encoded by ETNPPL. PMID 5498429.
- S-adenosyl-L-methionine + O-phosphonatoethanaminium(1-) ⇌ H+ + S-adenosyl-L-homocysteine + N-methylethanolaminium phosphate(1-) in the cytoplasm. S-Adenosyl-L-methionine:ethanolamine-phosphate N-methyltransferase Glycerophospholipid metabolism EC:2.1.1.103, no gene assigned. PMID 2403362.
- H2O + 1-lysophosphatidylcholine → H+ + fatty acid anion + choline alfoscerate in the cytoplasm. lysophospholipase, encoded by LGALS13 or CLC or PLA2G4A. PMID 9430701. phosphatidyl choline degradation NJ
- H2O + choline alfoscerate → H+ + choline + sn-glycerol 3-phosphate(2-) in the cytoplasm. Glycerophosphodiester phosphodiesterase (Glycerophosphocholine) (EC 3.1.4.46), no gene assigned.
- ATP(4-) + choline → ADP(3-) + H+ + choline phosphate(1-) in the cytoplasm. Choline kinase (EC 2.7.1.32), encoded by CHKA or CHKB.
- H2O + choline phosphate(1-) → phosphate + choline in the cytoplasm. choline phosphate phosphatase (EC 2.7.7.15), encoded by PHOSPHO1. PMID 15175005. no high energy phosphate compounds found associated w/ rxn NJ
- H+ + CTP(4-) + choline phosphate(1-) → diphosphate(3-) + CDP-choline in the cytoplasm. choline phosphate cytididyltransferase (EC 2.7.7.15), encoded by PCYT1A or PCYT1B.
- CDP-choline + diglyceride → H+ + CMP(2-) + phosphatidylcholine in the cytoplasm. choline phosphotransferase, encoded by CHPT1 or CEPT1.
- NAD(1-) + sn-glycerol 3-phosphate(2-) ⇌ H+ + NADH(2-) + glycerone phosphate(2-) in the cytoplasm. glycerol-3-phosphate dehydrogenase (NAD) (EC 1.1.1.94), encoded by GPD1. PMID 11385633, 7772607. NAD-specific; see also G3PD2
- CDP-diacylglycerol(2-) + sn-glycerol 3-phosphate(2-) + 2 H+ → CMP(2-) + phosphatidylglycerol phosphate in the cytoplasm. phosphatidyl-CMP: glycerophosphate phosphatidyltransferase (EC 2.7.8.11), encoded by PGS1. PMID 10799718.
- H2O + phosphatidylglycerol phosphate → phosphate + phosphatidylglycerol(1-) + 3 H+ in the cytoplasm. Phosphatidylglycerol phosphate phosphatase (homo sapiens) (EC 3.1.3.27), encoded by PTPMT1. PMID 10799718.
- CDP-diacylglycerol(2-) + phosphatidylglycerol(1-) + H+ → CMP(2-) + cardiolipin in the cytoplasm. cardiolipin synthase (homo sapiens), encoded by CRLS1. PMID 10799718.
- H+ + phosphatidyl-L-serine(1-) → CO2 + phosphatidylethanolamine in the mitochondrion. Phosphatidylserine decarboxylase (EC 4.1.1.65), encoded by PISD. PMID 15052331, 9370338. modified from TV version for hs NJ

Genes: CDIPT, CHPT1, CEPT1, PHOSPHO1, PCYT1A, PCYT1B, CHKA, CHKB, CRLS1, DGKA, DGKB, DGKD, DGKE, DGKG, DGKH, DGKI, DGKQ, DGKZ, ETNK1, ETNK2, GPD1, LGALS13, CLC, PLA2G4A, PTPMT1, PGS1, PISD, PTDSS2, ETNPPL, PLD2